bin_003 (David-Lee86/min-com-choc): pentose phosphate pathway (non-oxidative branch)
Organism: an organism or community that the file does not name
5 reactions and 10 genes.

1. D-Ribose-5-phosphate ketol-isomerase
   D-ribose 5-phosphate <-> D-ribulose 5-phosphate  (cytosol)
   Genes: bin_003_contig6_145500_146120_+

2. D-Ribulose-5-phosphate 3-epimerase
   D-ribulose 5-phosphate <-> D-xylulose 5-phosphate  (cytosol)
   Genes: bin_003_contig11_172453_173136_+

3. Sedoheptulose-7-phosphate:D-glyceraldehyde-3-phosphate
   D-sedoheptulose 7-phosphate + D-glyceraldehyde 3-phosphate <-> D-ribose 5-phosphate + D-xylulose 5-phosphate  (cytosol)
   Genes: (bin_003_contig5_322420_323424_-) or (bin_003_contig12_171754_172752_-) or (bin_003_contig1_197494_199503_-) or (bin_003_contig5_323421_324281_-) or (bin_003_contig6_131383_133374_+) or (bin_003_contig12_170817_171761_-)

4. D-Fructose 6-phosphate:D-glyceraldehyde-3-phosphate glycolaldehyde transferase
   D-erythrose 4-phosphate + D-xylulose 5-phosphate <-> β-D-fructofuranose 6-phosphate + D-glyceraldehyde 3-phosphate  (cytosol)
   Genes: (bin_003_contig5_322420_323424_-) or (bin_003_contig12_171754_172752_-) or (bin_003_contig1_197494_199503_-) or (bin_003_contig5_323421_324281_-) or (bin_003_contig6_131383_133374_+) or (bin_003_contig12_170817_171761_-)

5. Sedoheptulose-7-phosphate:D-glyceraldehyde-3-phosphate
   D-sedoheptulose 7-phosphate + D-glyceraldehyde 3-phosphate <-> β-D-fructofuranose 6-phosphate + D-erythrose 4-phosphate  (cytosol)
   Genes: (bin_003_contig4_8136_9089_+) or (bin_003_contig1_199573_200523_-)

Genes: bin_003_contig6_145500_146120_+, bin_003_contig11_172453_173136_+, bin_003_contig4_8136_9089_+, bin_003_contig1_199573_200523_-, bin_003_contig5_322420_323424_-, bin_003_contig12_171754_172752_-, bin_003_contig1_197494_199503_-, bin_003_contig5_323421_324281_-, bin_003_contig6_131383_133374_+, bin_003_contig12_170817_171761_-